glycolysis V (Pyrococcus) in an organism or community that the file does not name
Subsystem of L_lactis_310 (DriesClose/Validation-PaRMMoSaHN), a genome-scale metabolic model of an organism or community that the file does not name. It holds 21 reactions and 7 genes.

1. 2-phospho-D-glycerate hydro-lyase (phosphoenolpyruvate-forming), EC 4.2.1.11
   2-Phospho-D-glycerate <=> H2O + Phosphoenolpyruvate  (cytosol)
   Genes: MAHDIM_02005 or MAHDIM_03710
   KEGG R00658; MetaNetX MNXR97932

2. ATP:pyruvate 2-O-phosphotransferase, EC 2.7.1.40
   H+ + ADP + Phosphoenolpyruvate => Pyruvate + ATP  (cytosol)
   Genes: MAHDIM_07585
   KEGG R00200; MetaNetX MNXR103371

3. ATP:pyruvate,water phosphotransferase, EC 2.7.9.2
   H2O + Pyruvate + ATP => Phosphate + 3 H+ + AMP + Phosphoenolpyruvate  (cytosol)
   KEGG R00199; MetaNetX MNXR103140

4. GTP:pyruvate 2-O-phosphotransferase, EC 2.7.1.40
   H+ + Phosphoenolpyruvate + GDP => Pyruvate + GTP  (cytosol)
   Genes: MAHDIM_07585
   KEGG R00430; MetaNetX MNXR100460

5. CTP:pyruvate 2-O-phosphotransferase, EC 2.7.1.40
   H+ + Phosphoenolpyruvate + CDP => Pyruvate + CTP  (cytosol)
   Genes: MAHDIM_07585
   KEGG R00572; MetaNetX MNXR103373

6. UTP:pyruvate 2-O-phosphotransferase, EC 2.7.1.40
   H+ + UDP + Phosphoenolpyruvate => Pyruvate + UTP  (cytosol)
   Genes: MAHDIM_07585
   KEGG R00659; MetaNetX MNXR103372

7. ITP:pyruvate 2-O-phosphotransferase, EC 2.7.1.40
   H+ + Phosphoenolpyruvate + IDP => Pyruvate + ITP  (cytosol)
   Genes: MAHDIM_07585
   KEGG R00724; MetaNetX MNXR103374

8. dATP:pyruvate 2-O-phosphotransferase, EC 2.7.1.40
   H+ + Phosphoenolpyruvate + dADP => Pyruvate + dATP  (cytosol)
   Genes: MAHDIM_07585
   KEGG R01138; MetaNetX MNXR97145

9. dGTP:pyruvate 2-O-phosphotransferase, EC 2.7.1.40
   H+ + Phosphoenolpyruvate + dGDP => Pyruvate + dGTP  (cytosol)
   Genes: MAHDIM_07585
   KEGG R01858; MetaNetX MNXR95613

10. NTP:pyruvate O2-phosphotransferase, EC 2.7.1.40
   H+ + Phosphoenolpyruvate + NDP => Pyruvate + NTP  (cytosol)
   Genes: MAHDIM_07585
   KEGG R02320; MetaNetX MNXR107441

11. D-glucose-6-phosphate aldose-ketose-isomerase, EC 5.3.1.9
   D-glucose-6-phosphate <=> D-fructose-6-phosphate  (cytosol)
   Genes: MAHDIM_12300
   KEGG R00771; MetaNetX MNXR106678

12. beta-D-Glucose 6-phosphate ketol-isomerase, EC 5.3.1.9
   beta-D-Glucose 6-phosphate <=> D-fructose-6-phosphate  (cytosol)
   Genes: MAHDIM_12300

13. D-fructose-1,6-bisphosphate D-glyceraldehyde-3-phosphate-lyase (glycerone-phosphate-forming), EC 4.1.2.13, 4.1.2.7
   D-fructose-1,6-bisphosphate <=> Glycerone-phosphate + Glyceraldehyde3-phosphate  (cytosol)
   Genes: MAHDIM_11065
   KEGG R01068; MetaNetX MNXR99459

14. D-glyceraldehyde-3-phosphate aldose-ketose-isomerase, EC 5.3.1.1
   Glyceraldehyde3-phosphate <=> Glycerone-phosphate  (cytosol)
   Genes: MAHDIM_06465
   KEGG R01015; MetaNetX MNXR104918

15. Sedoheptulose 1,7-bisphosphate D-glyceraldehyde-3-phosphate-lyase, EC 4.1.2.13, 4.1.2.7
   Sedoheptulose 1,7-bisphosphate <=> D-Erythrose4-phosphate + Glycerone-phosphate  (cytosol)
   Genes: MAHDIM_11065
   KEGG R01829; MetaNetX MNXR99461

16. D-Fructose 1-phosphate D-glyceraldehyde-3-phosphate-lyase, EC 4.1.2.13, 4.1.2.7
   D-fructose-1-phosphate <=> Glycerone-phosphate + D-Glyceraldehyde  (cytosol)
   Genes: MAHDIM_11065
   KEGG R02568; MetaNetX MNXR99460

17. beta-D-fructose-1,6-bisphosphate D-glyceraldehyde-3-phosphate-lyase (glycerone-phosphate-forming), EC 4.1.2.13, 4.1.2.7
   1,6-di-O-phosphonato-beta-D-fructofuranose <=> Glycerone-phosphate + Glyceraldehyde3-phosphate  (cytosol)
   Genes: MAHDIM_11065

18. 2-Phospho-D-glycerate 2,3-phosphomutase, EC 5.4.2.11, 3.1.3.13
   2-Phospho-D-glycerate <=> 3-Phosphoglycerate  (cytosol)
   Genes: MAHDIM_02330
   KEGG R01518; MetaNetX MNXR102547

19. alpha-D-Glucose 6-phosphate ketol-isomerase, EC 5.3.1.9
   D-glucose-6-phosphate <=> beta-D-Glucose 6-phosphate  (cytosol)
   Genes: MAHDIM_12300

20. 3-Phospho-D-erythronate hydro-lyase, EC 4.2.1.11
   3-Phospho-D-erythronate <=> H2O + Phosphoenol-4-deoxy-3-tetrulosonate  (cytosol)
   Genes: MAHDIM_02005 or MAHDIM_03710
   KEGG R04206; MetaNetX MNXR108733

21. alpha-D-Glucose 6-phosphate ketol-isomerase, EC 5.3.1.9
   6-O-phosphonato-alpha-D-glucopyranose <=> 6-O-phosphonato-beta-D-fructofuranose  (cytosol)
   Genes: MAHDIM_12300

Genes: MAHDIM_07585, MAHDIM_02005, MAHDIM_03710, MAHDIM_12300, MAHDIM_06465, MAHDIM_11065, MAHDIM_02330